Purine catabolism in Salmonella enterica subsp enterica serovar Agona str 58 E 08
Subsystem of AGORA2 Salmonella enterica subsp enterica serovar Agona str 58 E 08, a genome-scale metabolic model of Salmonella enterica subsp enterica serovar Agona str 58 E 08, version 2.01. It holds 17 reactions and 23 genes.

1. 5aizc decarboxylase (5AIZCDC), EC 4.1.1.21
   5-amino-1-(5-phospho-D-ribosyl)imidazole-4-carboxylate + H+ -> 5-amino-1-(5-phospho-D-ribosyl)imidazole + CO2  (cytosol)
   Genes: (SA58_RS11010 and SA58_RS11005) or SA58_RS11005 or SA58_RS11010
   MetaNetX MNXR81638

2. 5-Hydroxyisourate amidohydrolase (5HISAH)
   5-Hydroxyisourate + H2O <-> 5-Hydroxy-2-oxo-4-ureido-2,5-dihydro-1H-imidazole-5-carboxylate + H+  (cytosol)
   Genes: SA58_RS22160 or WP_000459942.1 or WP_000126601.1

3. Adenosine Deaminase (ADA), EC 3.5.4.4
   Adenosine + H2O + H+ -> Inosine + Ammonium  (cytosol)
   Genes: WP_000565565.1 or SA58_RS24580
   Rhea 24411; KEGG R01560; MetaNetX MNXR95432

4. Purine-Nucleoside Phosphorylase (Inosine) (PUNP5), EC 2.4.2.1, 2.4.2.15
   Inosine + phosphate <-> Hypoxanthine + alpha-D-Ribose 1-phosphate  (cytosol)
   Genes: SA58_RS18570 or SA58_RS15985 or (WP_000224864.1 or WP_001119748.1)
   Rhea 27649; KEGG R01863; MetaNetX MNXR103347

5. Purine-Nucleoside Phosphorylase (Deoxyinosine) (PUNP6), EC 2.4.2.1, 2.4.2.4
   Deoxyinosine + phosphate <-> 2-Deoxy-D-ribose 1-phosphate + Hypoxanthine  (cytosol)
   Genes: SA58_RS18570 or SA58_RS15985 or (WP_001119748.1 or WP_000224864.1)
   Rhea 27753; KEGG R02748; MetaNetX MNXR103348

6. Purine-Nucleoside Phosphorylase (Deoxyadenosine) (PUNP2), EC 2.4.2.1
   2-deoxyadenosine + phosphate <-> 2-Deoxy-D-ribose 1-phosphate + Adenine  (cytosol)
   Genes: SA58_RS18570 or SA58_RS15985 or (WP_001119748.1 or WP_000224864.1)
   Rhea 27745; KEGG R02557; MetaNetX MNXR103344

7. Purine-Nucleoside Phosphorylase (Deoxyguanosine) (PUNP4), EC 2.4.2.1, 2.4.2.4
   Deoxyguanosine + phosphate <-> 2-Deoxy-D-ribose 1-phosphate + Guanine  (cytosol)
   Genes: SA58_RS18570 or SA58_RS15985 or (WP_000224864.1 or WP_001119748.1)
   Rhea 27741; KEGG R01969; MetaNetX MNXR103346

8. Guanine Deaminase (GUAD), EC 3.5.4.3
   Guanine + H2O + H+ -> Ammonium + Xanthine  (cytosol)
   Genes: WP_000565565.1 or SA58_RS24580
   Rhea 14668; KEGG R01676; MetaNetX MNXR100464

9. Xanthine phosphoribosyltransferase, reversible (XPPTr), EC 2.4.2.22, 2.4.2.8
   Diphosphate + Xanthosine 5-phosphate <-> 5-Phospho-alpha-D-ribose 1-diphosphate + Xanthine  (cytosol)
   Genes: SA58_RS26740 or SA58_RS26540 or WP_001292018.1
   MetaNetX MNXR70076

10. Purine-Nucleoside Phosphorylase (Guanosine) (PUNP3), EC 2.4.2.1, 2.4.2.15
   Guanosine + phosphate <-> Guanine + alpha-D-Ribose 1-phosphate  (cytosol)
   Genes: SA58_RS18570 or SA58_RS15985 or (WP_001119748.1 or WP_000224864.1)
   Rhea 13236; KEGG R02147; MetaNetX MNXR103345

11. Purine nucleoside:orthophosphate ribosyltransferase (PNSDOPRT)
   Nebularine + phosphate <-> Purine + alpha-D-Ribose 1-phosphate  (cytosol)
   Genes: WP_000224864.1 or WP_001119748.1

12. adenosine hydrolase (ADNUC), EC 3.2.2.8
   Adenosine + H2O -> Adenine + D-ribose  (cytosol)
   Genes: SA58_RS18180
   MetaNetX MNXR68287

13. allantoinase (ALLTN), EC 3.5.2.5
   Allantoin + H2O -> allantoate + H+  (cytosol)
   Genes: SA58_RS10955
   MetaNetX MNXR81659

14. Allantoate amidinohydrolase (ALLTAH), EC 3.5.3.4
   allantoate + H2O <-> (-)-Ureidoglycolate + Urea  (cytosol)
   Genes: WP_000195681.1
   MetaNetX MNXR665

15. ureidoglycolate dehydrogenase (URDGLYCD), EC 1.1.1.154
   NAD+ + (-)-Ureidoglycolate -> H+ + NADH + Oxalureate  (cytosol)
   Genes: (SA58_RS10980 or WP_000104231.1 or WP_000703929.1) or (WP_000104231.1 or SA58_RS10980 or WP_000703929.1)
   MetaNetX MNXR5296

16. (S)-urdglyc[c]:nad[c]P+ oxidoreductase (URDGLYCR), EC 1.1.1.154
   NADP+ + (-)-Ureidoglycolate <-> H+ + NADPH + Oxalureate  (cytosol)
   Genes: (WP_000703929.1 or WP_000104231.1 or SA58_RS10980) or (SA58_RS10980 or WP_000104231.1 or WP_000703929.1)
   MetaNetX MNXR6856

17. 5-Nucleotidase (IMP) (NTD11), EC 3.1.3.5, 3.1.3.99
   H2O + IMP -> Inosine + phosphate  (cytosol)
   Genes: SA58_RS10815 or SA58_RS24860 or SA58_RS18265
   Rhea 27721; KEGG R01126; MetaNetX MNXR102030